Hexuronide and Hexuronate Degradation (SMP0451194)

Organism: Bacteroides dorei DSM 17855
Category: Metabolite Pathway / Metabolic
Propagated by homology from SMP0000854

Description:
Beta-D-glucuronosides, D-glucuronate and D-fructuronate can be used as a source of carbon for E.coli. They are imported into E.coli's periplasmic space by membrane-associated protein (UidC/gusC), and are further imported into cytoplasm by hydrogen symporter. Beta-glucuronides undergoes hydrolysis by beta-D-glucuronidase to form D-glucuronate. D-glucuronate is isomerized by D-glucuronate isomerase to form D-fructuronate. D-fructuronate is further reduced to D-mannonate by D-mannonate oxidoreductase. D-mannonate dehydratase dehydrated to yield 2-dehydro-3-deoxy-D-gluconate. At this point, a common enzyme, 2-keto-3-deoxygluconokinase, phosphorylates 2-dehydro-3-deoxy-D-gluconate to yield 2-dehydro-3-deoxy-D-gluconate-6-phosphate. This product is then process by KHG/KDPG aldolase which in turn produces D-Glyceraldehyde 3-phosphate and Pyruvic Acid which then go into their respective sub pathways: glycolysis and pyruvate dehydrogenase. The pathway can also start from 3 other points: a hydrogen ion symporter (gluconate/fructuronate transporter GntP) of D-fructuronate, a hydrogen ion symporter (Hexuronate transporter) of aldehydo-D-galacturonate that spontaneously turns into D-tagaturonate. This compound can also be obtained by the reaction of aldehydo-L-galactonate with a NAD dependent l-galactonate oxidoreductase resulting in the release of NADH, hydrogen ion. Tagaturonate then undergoes an NADH-dependent reduction to D-altronate through an altronate oxidoreductase. D-altronate undergoes dehydration to yield 2-dehydro-3-deoxy-D-gluconate, the third and last point where the reaction can start from a hydrogen symporter of a 2-dehydro-3-deoy-D-gluconate.